A KEGG organism pathway
Organism: Staphylococcus aureus subsp. aureus 11819-97 (CA-MRSA) (Prokaryotes > Bacteria > Bacilli > Staphylococcus)
The steps and any description are KEGG's general ones. This genome's genes are matched to them by orthology.

Genes:
  MS7_0220: AMP-binding enzyme family protein [K01897; EC 6.2.1.3]
  mvk (MS7_0579): mevalonate kinase [K00869; EC 2.7.1.36]
  icd (MS7_1701): isocitrate dehydrogenase, NADP-dependent [K00031; EC 1.1.1.42]
  katA (MS7_1293): catalase [K03781; EC 1.11.1.6]
  sodM (MS7_0124): superoxide dismutase [Mn/Fe] 2 [K04564; EC 1.15.1.1]
  sodA (MS7_1570): superoxide dismutase [Mn] 1 [K04564; EC 1.15.1.1]

This pathway is Peroxisome - Staphylococcus aureus subsp. aureus 11819-97 (CA-MRSA).
KEGG pathway suz04146
Class: Cellular Processes > Transport and catabolism

Peroxisomes are essential organelles that play a key role in redox signalling and lipid homeostasis. They contribute to many crucial metabolic processes such as fatty acid oxidation, biosynthesis of ether lipids and free radical detoxification. The biogenesis of peroxisomes starts with the early peroxins PEX3, PEX16 and PEX19 and proceeds via several steps. The import of membrane proteins into peroxisomes needs PEX19 for recognition, targeting and insertion via docking at PEX3. Matrix proteins in the cytosol are recognized by peroxisomal targeting signals (PTS) and transported to the docking complex at the peroxisomal membrane. Peroxisomes' deficiencies lead to severe and often fatal inherited peroxisomal disorders (PD). PDs are usually classified in two groups. The first group is disorders of peroxisome biogenesis which include Zellweger syndrome, and the second group is single peroxisomal enzyme deficiencies.
